Pentose phosphate pathway in Escherichia coli KTE43
Subsystem of AGORA2 Escherichia coli KTE43, a genome-scale metabolic model of Escherichia coli KTE43, version 2.01. It holds 31 reactions and 47 genes.

1. 5-dehydro-D-gluconate reductase (5DGLCNR), EC 1.1.1.69
   5-Dehydro-D-gluconate + proton + Nicotinamide adenine dinucleotide phosphate - reduced <-> D-gluconate + Nicotinamide adenine dinucleotide phosphate  (cytosol)
   Genes: WGG_RS00880 or WP_000998695.1
   MetaNetX MNXR7181

2. Gluconate dehydratase (GLCND), EC 4.2.1.39
   D-gluconate -> 2-Dehydro-3-deoxy-D-gluconate + Water  (cytosol)
   Genes: WP_001273939.1
   MetaNetX MNXR7637

3. gluconokinase (GNK), EC 2.7.1.12
   ATP + D-gluconate -> 6-Phospho-D-gluconate + ADP + proton  (cytosol)
   Genes: (WP_000108320.1 or WGG_RS05630 or WGG_RS00870) or (WP_000108320.1 or WGG_RS05630 or WGG_RS00870)
   Rhea 19436; KEGG R01737; MetaNetX MNXR100390

4. 6-phosphogluconate dehydratase (EDD), EC 4.2.1.12
   6-Phospho-D-gluconate -> 2-Dehydro-3-deoxy-D-gluconate 6-phosphate + Water  (cytosol)
   Genes: 1169360.3.1990_2.peg
   MetaNetX MNXR1874

5. 2-dehydro-3-deoxy-phosphogluconate aldolase (EDA), EC 4.1.2.14
   2-Dehydro-3-deoxy-D-gluconate 6-phosphate -> Glyceraldehyde 3-phosphate + Pyruvate  (cytosol)

6. 2-Deoxy-D-ribose-5-phosphate acetaldehyde-lyase (DRPAr), EC 4.1.2.4
   2-deoxy-D-ribose 5-phosphate(2-) <-> Acetaldehyde + Glyceraldehyde 3-phosphate  (cytosol)
   Genes: WGG_RS22965
   MetaNetX MNXR50871

7. Transaldolase (TALA), EC 2.2.1.2
   Glyceraldehyde 3-phosphate + Sedoheptulose 7-phosphate <-> D-Erythrose 4-phosphate + D-Fructose 6-phosphate  (cytosol)
   Genes: 1169360.3.2652_41.peg or 1169360.3.52_41.peg
   KEGG R01827; MetaNetX MNXR104715

8. Sedoheptulose 1,7-bisphosphate D-glyceraldehyde-3-phosphate-lyase (FBA3), EC 4.1.2.13
   Sedoheptulose 1,7-bisphosphate <-> Dihydroxyacetone phosphate + D-Erythrose 4-phosphate  (cytosol)
   Genes: WGG_RS08330 or WGG_RS12085 or WP_000440772.1
   MetaNetX MNXR2186

9. Transketolase (TKT2), EC 2.2.1.1
   D-Erythrose 4-phosphate + D-xylulose 5-phosphate(2-) <-> D-Fructose 6-phosphate + Glyceraldehyde 3-phosphate  (cytosol)
   Genes: 1169360.3.2653_42.peg or 1169360.3.3104_42.peg or 1169360.3.4064_42.peg
   KEGG R01830; MetaNetX MNXR104869

10. D-xylulose-5-phosphate:thiamin diphosphate glycolaldehydetransferase (TDPGAT)
   proton + Thiamine diphosphate + D-xylulose 5-phosphate(2-) <-> alpha,beta-Dihydroxyethyl-ThDP + Glyceraldehyde 3-phosphate  (cytosol)
   Genes: WP_000006816.1

11. Transketolase (TKT1), EC 2.2.1.1
   alpha-D-Ribose 5-phosphate + D-xylulose 5-phosphate(2-) <-> Glyceraldehyde 3-phosphate + Sedoheptulose 7-phosphate  (cytosol)
   Genes: 1169360.3.2653_42.peg or 1169360.3.3104_42.peg or 1169360.3.4064_42.peg
   MetaNetX MNXR104868

12. ATPSedoheptulose 7-phosphate 1-phosphotransferase (PFK_3), EC 2.7.1.11
   ATP + Sedoheptulose 7-phosphate -> ADP + proton + Sedoheptulose 1,7-bisphosphate  (cytosol)
   Genes: WGG_RS03170
   MetaNetX MNXR4174

13. Phosphogluconate Dehydrogenase (GND), EC 1.1.1.351, 1.1.1.44
   6-Phospho-D-gluconate + Nicotinamide adenine dinucleotide phosphate -> Carbon dioxide + Nicotinamide adenine dinucleotide phosphate - reduced + D-ribulose 5-phosphate(2-)  (cytosol)
   Genes: 1169360.3.2245_18.peg
   Rhea 10119; KEGG R01528; MetaNetX MNXR100389

14. Ribulose 5-Phosphate 3-Epimerase (RPE), EC 5.1.3.1
   D-ribulose 5-phosphate(2-) <-> D-xylulose 5-phosphate(2-)  (cytosol)
   Genes: (WGG_RS05920 or WP_000816280.1) or (WP_001028394.1 or WGG_RS12370)
   KEGG R01529; MetaNetX MNXR104083

15. Ribose-5-Phosphate Isomerase (RPI), EC 5.3.1.6
   alpha-D-Ribose 5-phosphate <-> D-ribulose 5-phosphate(2-)  (cytosol)
   Genes: 1169360.3.4371_40.peg
   MetaNetX MNXR104084

16. Deoxyribokinase (DRBK), EC 2.7.1.15
   ATP + 2-deoxy-D-ribose -> 2-deoxy-D-ribose 5-phosphate(2-) + ADP + proton  (cytosol)
   Genes: WP_000196715.1 or WP_001361088.1 or WGG_RS04045
   Rhea 30874; KEGG R02750; MetaNetX MNXR97781

17. 2-Deoxy-D-Ribose 1-Phosphate 1, 5-Phosphomutase Ec:5.4.2.7 (r0570)
   2-Deoxy-D-ribose 1-phosphate <-> 2-deoxy-D-ribose 5-phosphate(2-)  (cytosol)
   Genes: (WGG_RS22955 or WP_000816471.1 or WP_000090646.1) or WGG_RS01475
   MetaNetX MNXR4396

18. glucose 6-phosphate dehydrogenase (G6PDH2)
   D-Glucose 6-phosphate + Nicotinamide adenine dinucleotide phosphate -> 6-phospho-D-glucono-1,5-lactone + proton + Nicotinamide adenine dinucleotide phosphate - reduced  (cytosol)
   Genes: WP_000301727.1 or WGG_RS13635

19. 6-Phosphogluconolactonase (PGL), EC 3.1.1.31
   6-phospho-D-glucono-1,5-lactone + Water -> 6-Phospho-D-gluconate + proton  (cytosol)
   Genes: 1169360.3.838_32.peg
   Rhea 12559; KEGG R02035; MetaNetX MNXR102539

20. Glucose dehydrogenase (ubiquinone-8 as acceptor), periplasmatic (GLCDepp)
   D-glucose [periplasm] + Water [periplasm] + Ubiquinone-8 [cytosol] -> D-gluconate [periplasm] + proton [periplasm] + Ubiquinol-8 [cytosol]

21. beta-D-Glucose:quinone 1-oxoreductase (menaquinone) (GNOXmq)
   beta D-glucose + Menaquinone 8 <-> Gluconolactone + Menaquinol 8  (cytosol)
   Genes: 1169360.3.176_17.peg

22. beta-D-Glucose:quinone 1-oxoreductase (ubiquinone), irreversible (GNOXuqi)
   beta D-glucose + Ubiquinone-8 -> Gluconolactone + Ubiquinol-8  (cytosol)
   Genes: 1169360.3.176_17.peg

23. ATP:Sedoheptulose 1-Phosphotransferase (HMR_9800), EC 2.7.1.3
   Sedoheptulose + ATP <-> Sedoheptulose 1-phosphate + ADP + proton  (cytosol)
   Genes: WGG_RS02850
   KEGG R03819

24. L-idonate 5-dehydrogenase (IDOND), EC 1.1.1.264
   5-Dehydro-D-gluconate + proton + Nicotinamide adenine dinucleotide - reduced <-> L-Idonate + Nicotinamide adenine dinucleotide  (cytosol)
   Genes: (WP_001197411.1 or WGG_RS00875) or (WP_001197411.1 or WGG_RS00875)
   MetaNetX MNXR21918

25. L-indonate 5-dehydrogenase (NADP) (IDOND2), EC 1.1.1.264
   5-Dehydro-D-gluconate + proton + Nicotinamide adenine dinucleotide phosphate - reduced -> L-Idonate + Nicotinamide adenine dinucleotide phosphate  (cytosol)
   Genes: (WGG_RS00875 or WP_001197411.1) or (WP_001197411.1 or WGG_RS00875)
   MetaNetX MNXR6719

26. Phosphopentomutase (PPM), EC 5.4.2.-, 5.4.2.2, 5.4.2.7
   alpha-D-Ribose 1-phosphate <-> alpha-D-Ribose 5-phosphate  (cytosol)
   Genes: (WP_000090646.1 or WP_000816471.1 or WGG_RS22955) or (WGG_RS15715 or WP_000775770.1) or WGG_RS01475
   MetaNetX MNXR103115

27. Phosphoribosylpyrophosphate Synthetase (PRPPS), EC 2.7.6.1
   ATP + alpha-D-Ribose 5-phosphate <-> AMP + proton + 5-Phospho-alpha-D-ribose 1-diphosphate  (cytosol)
   Genes: WP_001298109.1 or WGG_RS16260
   MetaNetX MNXR103215

28. Ribokinase (RBK), EC 2.7.1.15
   ATP + D-ribose -> ADP + proton + alpha-D-Ribose 5-phosphate  (cytosol)
   Genes: WP_000196715.1 or WGG_RS04045 or WP_001361088.1
   MetaNetX MNXR103431

29. D-Ribulokinase (RBK_D), EC 2.7.1.47
   ATP + D-ribulose -> ADP + proton + D-ribulose 5-phosphate(2-)  (cytosol)
   Genes: (WP_000951865.1 or WGG_RS22550) or (WGG_RS12050 or WP_001195616.1)

30. L-ribulokinase (L-ribulose) (RBK_L1), EC 2.7.1.16
   ATP + L-Ribulose -> ADP + proton + L-Ribulose 5-phosphate  (cytosol)
   Genes: WGG_RS22550 or WP_000951865.1
   MetaNetX MNXR5448

31. Xylulokinase (XYLK), EC 2.7.1.17
   ATP + D-xylulose -> ADP + proton + D-xylulose 5-phosphate(2-)  (cytosol)
   Genes: WGG_RS04970
   KEGG R01639; MetaNetX MNXR105255

Genes: WGG_RS00880, WP_000998695.1, WP_000196715.1, WP_001361088.1, WGG_RS04045, WGG_RS22965, 1169360.3.1990_2.peg, WGG_RS08330, WGG_RS12085, WP_000440772.1, WP_000301727.1, WGG_RS13635, WP_001273939.1, 1169360.3.2245_18.peg, WP_000108320.1, WGG_RS05630, WGG_RS00870, 1169360.3.176_17.peg, WGG_RS02850, WP_001197411.1, WGG_RS00875, WGG_RS03170, 1169360.3.838_32.peg, WP_000090646.1, WP_000816471.1, WGG_RS22955, WGG_RS15715, WP_000775770.1, WGG_RS01475, WP_001298109.1, WGG_RS16260, WP_000951865.1, WGG_RS22550, WGG_RS12050, WP_001195616.1, WGG_RS05920, WP_000816280.1, WP_001028394.1, WGG_RS12370, 1169360.3.4371_40.peg, 1169360.3.2652_41.peg, 1169360.3.52_41.peg, WP_000006816.1, 1169360.3.2653_42.peg, 1169360.3.3104_42.peg, 1169360.3.4064_42.peg, WGG_RS04970